E. coli iJR904 (bioasp/meneco-pp): Cofactor and Prosthetic Group Biosynthesis
Organism: an organism or community that the file does not name
127 reactions.
The model file names no subsystems; reactions are grouped by the subsystem or pathway that their identifiers have in BiGG, VMH, KEGG or MetaCyc, so a group may be only a fragment of its pathway.

reaction | equation | compartment | EC | gene rule | PMID
ADCS: 4-amino-4-deoxychorismate synthase | Chorismate + gln-L => glu-L + 4-amino-4-deoxychorismate | cytosol | 2.6.1.85 | - | -
ADCL: 4-aminobenzoate synthase | 4-amino-4-deoxychorismate => Pyruvate + H+ + 4-Aminobenzoate | cytosol | 4.1.3.38 | - | -
DXPS: 1-deoxy-D-xylulose 5-phosphate synthase | Glyceraldehyde 3-phosphate + H+ + Pyruvate => CO2 + 1-deoxy-D-xylulose 5-phosphate | cytosol | 2.2.1.7 | - | -
DXPRIi: 1-deoxy-D-xylulose reductoisomerase | 1-deoxy-D-xylulose 5-phosphate + H+ + NADPH => NADP+ + 2-C-methyl-D-erythritol 4-phosphate | cytosol | 1.1.1.267 | - | -
PDX5PS: Pyridoxine 5'-phosphate synthase | 1-deoxy-D-xylulose 5-phosphate + NAD+ + O-Phospho-4-hydroxy-L-threonine => CO2 + H+ + 2 H2O + Phosphate + Pyridoxine 5'-phosphate + NADH | cytosol | - | - | -
PDX5PO2: Pyridoxine 5'-phosphate oxidase (anaerboic | NAD+ + Pyridoxine 5'-phosphate => H+ + Pyridoxal 5'-phosphate + NADH | cytosol | - | - | -
ALATA_D2: D-alanine transaminase | ala-D + Pyridoxal 5'-phosphate => Pyruvate + Pyridoxamine 5'-phosphate | cytosol | - | - | -
HYPOE: Hypothetical enyme | H2O + Pyridoxamine 5'-phosphate => Pyridoxamine + Phosphate | cytosol | 3.1.3.74 | - | -
PYDAMK: Pyridoxamine kinase | ATP C10H12N5O13P3 + Pyridoxamine => Pyridoxamine 5'-phosphate + ADP C10H12N5O10P2 + H+ | cytosol | 2.7.1.35 | - | -
PYAM5PO: Pyridoxamine 5'-phosphate oxidase | H2O + O2 + Pyridoxamine 5'-phosphate => Hydrogen peroxide + Pyridoxal 5'-phosphate + Ammonium | cytosol | 1.4.3.5 | - | -
ALATA_L2: Alanine transaminase | ala-L + Pyridoxal 5'-phosphate => Pyruvate + Pyridoxamine 5'-phosphate | cytosol | - | - | -
PYDXPP: Pyridoxal 5-phosphate phosphatase | H2O + Pyridoxal 5'-phosphate => Pyridoxal + Phosphate | cytosol | 3.1.3.74 | - | -
PDX5POi: Pyridoxine 5'-phosphate oxidase | O2 + Pyridoxine 5'-phosphate => Hydrogen peroxide + Pyridoxal 5'-phosphate | cytosol | 1.4.3.5 | - | -
PDXPP: Pyridoxine 5-phosphate phosphatase | H2O + Pyridoxine 5'-phosphate => Pyridoxine + Phosphate | cytosol | 3.1.3.74 | - | -
PYDXNK: Pyridoxine kinase | ATP C10H12N5O13P3 + Pyridoxine => ADP C10H12N5O10P2 + H+ + Pyridoxine 5'-phosphate | cytosol | 2.7.1.35 | - | -
THZPSN: Thiazole phosphate synthesis | ATP C10H12N5O13P3 + cys-L + 1-deoxy-D-xylulose 5-phosphate + tyr-L => H+ + 4-Hydroxy-benzyl alcohol + AMP C10H12N5O7P + 4-Methyl-5-(2-phosphoethyl)-thiazole + CO2 + ala-L + H2O + Diphosphate | cytosol | - | - | -
DHFS: Dihydrofolate synthase | ATP C10H12N5O13P3 + Dihydropteroate + glu-L => ADP C10H12N5O10P2 + H+ + 7,8-Dihydrofolate + Phosphate | cytosol | 6.3.2.12, 6.3.2.17 | - | -
DHFR: Dihydrofolate reductase | 7,8-Dihydrofolate + H+ + NADPH <=> NADP+ + 5,6,7,8-Tetrahydrofolate | cytosol | 1.5.1.3 | - | -
GLUTRS: Glutamyl-tRNA synthetase | ATP C10H12N5O13P3 + glu-L + TRNA (Glu) => Diphosphate + AMP C10H12N5O7P + L-Glutamyl-tRNA(Glu) | cytosol | 6.1.1, 6.1.1.17, 6.1.1.24 | - | -
GLUTRR: Glutamyl-tRNA reductase | L-Glutamyl-tRNA(Glu) + H+ + NADPH => L-Glutamate 1-semialdehyde + NADP+ + TRNA (Glu) | cytosol | 1.2.1.70 | - | -
G1SAT: Glutamate-1-semialdehyde aminotransferase | L-Glutamate 1-semialdehyde <=> 5-Amino-4-oxopentanoate | cytosol | 5.4.3.8 | - | -
PPBNGS: Porphobilinogen synthase | 2 5-Amino-4-oxopentanoate => H+ + 2 H2O + Porphobilinogen | cytosol | 4.2.1.24 | - | -
HMBS: Hydroxymethylbilane synthase | H2O + 4 Porphobilinogen => Hydroxymethylbilane + 4 Ammonium | cytosol | 2.5.1.61, 4.3.1.8 | - | -
UPP3S: Uroporphyrinogen-III synthase | Hydroxymethylbilane => Uroporphyrinogen III + H2O | cytosol | 4.2.1.75 | - | -
UPP3MT: Uroporphyrinogen methyltransferase | 2 S-Adenosyl-L-methionine + Uroporphyrinogen III => H+ + Dihydrosirohydrochlorin + 2 S-Adenosyl-L-homocysteine | cytosol | 2.1.1.107 | - | -
SHCHD2: Sirohydrochlorin dehydrogenase (NAD) | Dihydrosirohydrochlorin + NAD+ => H+ + Sirohydrochlorin + NADH | cytosol | 1.3.1.76 | - | -
UPPDC1: Uroporphyrinogen decarboxylase (uroporphyrinogen III) | 4 H+ + Uroporphyrinogen III => Coproporphyrinogen III + 4 CO2 | cytosol | 4.1.1.37 | - | -
CPPPGO: Coproporphyrinogen oxidase (O2 required) | Coproporphyrinogen III + 2 H+ + O2 => 2 CO2 + 2 H2O + Protoporphyrinogen IX | cytosol | 1.3.3.3 | - | -
PPPGO: Protoporphyrinogen oxidase (aerobic) | 1.5 O2 + Protoporphyrinogen IX => 3 H2O + Protoporphyrin | cytosol | 1.3.3.4 | - | -
FCLT: Ferrochelatase | Fe2+ + Protoporphyrin => 2 H+ + Protoheme C34H30FeN4O4 | cytosol | 4.99.1.1 | - | -
HEMEOS: Heme O synthase | Farnesyl diphosphate + H2O + Protoheme C34H30FeN4O4 => Diphosphate + Heme O C49H56FeN4O5 | cytosol | 2.5.1.- | - | -
PPPGO3: Protoporphyrinogen oxidase (anaerobic) | 3 Fumarate + Protoporphyrinogen IX => 3 Succinate + Protoporphyrin | cytosol | 1.3.3.4 | - | -
OHPBAT: O-Phospho-4-hydroxy-L-threonine:2-oxoglutarate aminotransferase | glu-L + 2-Oxo-3-hydroxy-4-phosphobutanoate <=> 2-Oxoglutarate + O-Phospho-4-hydroxy-L-threonine | cytosol | 2.6.1.52 | - | -
OXGDC2: 2-oxoglutarate decarboxylase | 2-Oxoglutarate + H+ + Thiamine diphosphate => CO2 + Succinate semialdehyde-thiamin diphosphate anion | cytosol | 4.1.1.71 | - | -
SHCHCS2: 2-succinyl-6-hydroxy-2,4-cyclohexadiene 1-carboxylate synthase | Isochorismate + Succinate semialdehyde-thiamin diphosphate anion => Pyruvate + Thiamine diphosphate + 2-Succinyl-6-hydroxy-2,4-cyclohexadiene-1-carboxylate | cytosol | - | - | -
SUCBZS: O-succinylbenzoate-CoA synthase | 2-Succinyl-6-hydroxy-2,4-cyclohexadiene-1-carboxylate => O-Succinylbenzoate + H2O | cytosol | 4.2.1.113 | - | -
TDP: Thiamin pyrophosphatase | H2O + Thiamine diphosphate => H+ + Thiamin monophosphate + Phosphate | cytosol | 3.6.1, 3.6.1.-, 3.6.1.15 | - | -
TMPK: Thiamine-phosphate kinase | ATP C10H12N5O13P3 + Thiamin monophosphate => ADP C10H12N5O10P2 + Thiamine diphosphate | cytosol | 2.7.4.16 | - | -
4HTHRS: 4-Hydroxy-L-threonine synthase | H2O + O-Phospho-4-hydroxy-L-threonine => 4-Hydroxy-L-threonine + Phosphate | cytosol | 4.2.3, 4.2.3.1 | - | -
AMPMS2: 4-amino-2-methyl-5-phosphomethylpyrimidine synthetase | 5-amino-1-(5-phospho-D-ribosyl)imidazole + H2O + NAD+ => 3 H+ + 4-Amino-2-methyl-5-phosphomethylpyrimidine + 2 Formate + NADH | cytosol | - | - | -
PMPK: Phosphomethylpyrimidine kinase | 4-Amino-2-methyl-5-phosphomethylpyrimidine + ATP C10H12N5O13P3 => ADP C10H12N5O10P2 + 2-Methyl-4-amino-5-hydroxymethylpyrimidine diphosphate | cytosol | 2.7.4.7 | - | -
2MAHMP: 2-Methyl-4-amino-5-hydroxymethylpyrimidine diphosphatase | 2-Methyl-4-amino-5-hydroxymethylpyrimidine diphosphate + H2O => H+ + 4-Amino-2-methyl-5-phosphomethylpyrimidine + Phosphate | cytosol | - | - | -
ASP1DC: Aspartate 1-decarboxylase | asp-L + H+ => CO2 + ala-B | cytosol | 4.1.1.11, 4.1.1.15 | - | -
ASPO3: L-aspartate oxidase | asp-L + Ubiquinone-8 => H+ + Iminoaspartate + Ubiquinol-8 | cytosol | - | - | -
QULNS: Quinolinate synthase | Dihydroxyacetone phosphate + Iminoaspartate => 2 H2O + Quinolinate + Phosphate | cytosol | 2.5.1.72 | - | -
NNDPR: Nicotinate-nucleotide diphosphorylase (carboxylating) | 2 H+ + 5-Phospho-alpha-D-ribose 1-diphosphate + Quinolinate => CO2 + Diphosphate + Nicotinate D-ribonucleotide | cytosol | 2.4.2.19 | - | -
NNDMBRT: Nicotinate-nucleotide dimethylbenzimidazole phosphoribosyltransferase | 5,6-Dimethylbenzimidazole + Nicotinate D-ribonucleotide => H+ + Nicotinate + N1-(5-Phospho-alpha-D-ribosyl)-5,6-dimethylbenzimidazole | cytosol | 2.4.2.21 | - | -
RZ5PP: Alpha-ribazole 5-phosphate phosphatase | N1-(5-Phospho-alpha-D-ribosyl)-5,6-dimethylbenzimidazole + H2O => N1-(alpha-D-ribosyl)-5,6-dimethylbenzimidazole + Phosphate | cytosol | 3.1.3.73 | - | -
ADOCBLS: Adenosylcobalamin 5'-phosphate synthase | Adenosine-GDP-cobinamide + N1-(alpha-D-ribosyl)-5,6-dimethylbenzimidazole => H+ + GMP C10H12N5O8P + Adenosylcobalamin | cytosol | 2.7.8.26 | - | -
CBLAT: Cob(I)alamin adenosyltransferase | ATP C10H12N5O13P3 + Cob(I)alamin + H+ <=> Adenosylcobalamin + Inorganic triphosphate | cytosol | 2.5.1.17 | - | -
CBIAT: Cobinamide adenyltransferase | ATP C10H12N5O13P3 + Cobinamide + H+ <=> Adenosyl cobinamide + Inorganic triphosphate | cytosol | 2.5.1.17 | - | -
ADOCBIK: Adenosyl cobinamide kinase | Adenosyl cobinamide + ATP C10H12N5O13P3 => ADP C10H12N5O10P2 + H+ + Adenosyl cobinamide phosphate | cytosol | 2.7.1.156 | - | -
NAMNPP: Nicotinic acid mononucleotide pyrophosphorylase | ATP C10H12N5O13P3 + H2O + Nicotinate + 5-Phospho-alpha-D-ribose 1-diphosphate => ADP C10H12N5O10P2 + Diphosphate + Phosphate + Nicotinate D-ribonucleotide | cytosol | 6.3.4.21 | - | -
ASPO4: L-aspartate oxidase | asp-L + Menaquinone 8 => H+ + Menaquinol 8 + Iminoaspartate | cytosol | - | - | -
BSORx: Biotin sulfoxide reductase | D-biotin d-sulfoxide + H+ + NADH => H2O + Biotin + NAD+ | cytosol | - | - | -
BSORy: Biotin sulfoxide reductase | D-biotin d-sulfoxide + H+ + NADPH => NADP+ + H2O + Biotin | cytosol | 1.-.-.- | - | -
BTS4: Biotin synthase | S-Adenosyl-L-methionine + Dethiobiotin + Sulfur => H+ + Biotin + dad-5 + met-L | cytosol | 2.8.1.6 | - | -
5DOAN: 5'-deoxyadenosine nuclosidase | dad-5 + H2O => 5'-deoxyribose + Adenine | cytosol | - | - | -
CDPMEK: 4-(cytidine 5'-diphospho)-2-C-methyl-D-erythritol kinase | 4-(cytidine 5'-diphospho)-2-C-methyl-D-erythritol + ATP C10H12N5O13P3 => ADP C10H12N5O10P2 + H+ + 2-phospho-4-(cytidine 5'-diphospho)-2-C-methyl-D-erythritol | cytosol | 2.7.1.148 | - | -
CHRPL: Chorismate pyruvate lyase | Chorismate => Pyruvate + 4-Hydroxybenzoate | cytosol | 4.1.3.40 | - | -
DB4PS: 3,4-Dihydroxy-2-butanone-4-phosphate synthase | ru5p-D => H+ + 3,4-dihydroxy-2-butanone 4-phosphate + Formate | cytosol | 4.1.99.12 | - | -
RBFSa: Riboflavin synthase | 4-(1-D-Ribitylamino)-5-aminouracil + 3,4-dihydroxy-2-butanone 4-phosphate => 6,7-Dimethyl-8-(1-D-ribityl)lumazine + 2 H2O + Phosphate | cytosol | 2.5.1.78, 2.5.1.9 | - | -
RBFSb: Riboflavin synthase | 2 6,7-Dimethyl-8-(1-D-ribityl)lumazine => 4-(1-D-Ribitylamino)-5-aminouracil + Riboflavin C17H20N4O6 | cytosol | 2.5.1.9 | - | -
FLVR: Flavin reductase | H+ + NADPH + Riboflavin C17H20N4O6 => NADP+ + Reduced riboflavin | cytosol | 1.5.1.30, 1.5.1.41 | - | -
FLVRx: Flavin reductase (NAD) | H+ + NADH + Riboflavin C17H20N4O6 => Reduced riboflavin + NAD+ | cytosol | 1.5.1.36, 1.5.1.41 | - | -
DMQMT: 3-Dimethylubiquinonol 3-methyltransferase | 2-Octaprenyl-3-methyl-5-hydroxy-6-methoxy-1,4-benzoquinol + S-Adenosyl-L-methionine => H+ + Ubiquinol-8 + S-Adenosyl-L-homocysteine | cytosol | 2.1.1.64 | - | -
DNMPPA: Dihydroneopterin monophosphate dephosphorylase | Dihydroneopterin monophosphate + H2O => Phosphate + Dihydroneopterin | cytosol | 3.6.1, 3.6.1.- | - | -
DXYLK: 1-Deoxy-D-xylulose kinase | ATP C10H12N5O13P3 + 1-deoxy-D-xylulose => ADP C10H12N5O10P2 + H+ + 1-deoxy-D-xylulose 5-phosphate | cytosol | 2.7.1 | - | -
FADRx: FAD reductase | FAD + H+ + NADH => FADH2 + NAD+ | cytosol | 1.5.1.36, 1.5.1.37, 1.5.1.45 | - | -
FADRx2: FAD reductase | FAD + H+ + NADPH => NADP+ + FADH2 | cytosol | 1.5.1.30, 1.5.1.45 | - | -
FALDH2: Formaldehyde dehydrogenase | Hydroxymethylglutathione + NAD+ <=> H+ + S-Formylglutathione + NADH | cytosol | 1.1.1, 1.1.1.284 | - | -
SFGTHi: S-Formylglutathione hydralase | S-Formylglutathione + H2O => Reduced glutathione + H+ + Formate | cytosol | 3.1.2.12 | - | -
FE3Ri: Fe(III) reduction | FADH2 + 2 Iron (Fe3+) => 2 H+ + 2 Fe2+ + FAD | cytosol | - | - | -
FMNAT: FMN adenylyltransferase | ATP C10H12N5O13P3 + FMN C17H19N4O9P + H+ => Diphosphate + FAD | cytosol | 2.7.7.2 | - | -
FMNRx2: FMN reductase | FMN C17H19N4O9P + H+ + NADPH => NADP+ + Reduced FMN | cytosol | 1.5.1.-, 1.5.1.38, 1.5.1.39 | - | -
GDPDPK: GDP diphosphokinase | ATP C10H12N5O13P3 + GDP C10H12N5O11P2 => Guanosine 3',5'-bis(diphosphate) + H+ + AMP C10H12N5O7P | cytosol | 2.7.6.5 | - | -
PPGPPDP: Guanosine-3',5'-bis(diphosphate) 3'-diphosphatase | H2O + Guanosine 3',5'-bis(diphosphate) => Diphosphate + GDP C10H12N5O11P2 | cytosol | 3.1.7.2 | - | -
GTHRDHpp: Glutathione hydralase (periplasmic) | Reduced glutathione + H2O => glu-L + Cys Gly C5H10N2O3S | periplasm | 3.4.19, 3.4.19.13 | - | -
GTHS: Glutathione synthetase | ATP C10H12N5O13P3 + Gamma-L-Glutamyl-L-cysteine + Glycine => Reduced glutathione + ADP C10H12N5O10P2 + H+ + Phosphate | cytosol | 6.3.2.3 | - | -
GTPCI: GTP cyclohydrolase I | GTP C10H12N5O14P3 + H2O => 2-Amino-4-hydroxy-6-(erythro-1,2,3-trihydroxypropyl)dihydropteridine triphosphate + H+ + Formate | cytosol | 3.5.4.16 | - | -
DHPTPE: Dihydroneopterin triphosphate 2'-epimerase | 2-Amino-4-hydroxy-6-(erythro-1,2,3-trihydroxypropyl)dihydropteridine triphosphate <=> Dihydromonapterin-triphosphate | cytosol | 5.1.99. | - | -
GTPCII2: GTP cyclohydrolase II (25drapp) | GTP C10H12N5O14P3 + 3 H2O => 2,5-Diamino-6-(ribosylamino)-4-(3H)-pyrimidinone 5'-phosphate + 2 H+ + Diphosphate + Formate | cytosol | 3.5.4.25 | - | -
DHPPDA2: Diaminohydroxyphosphoribosylaminopryrimidine deaminase (25drapp) | 2,5-Diamino-6-(ribosylamino)-4-(3H)-pyrimidinone 5'-phosphate + H2O + H+ => 5-Amino-6-(5'-phosphoribosylamino)uracil + Ammonium | cytosol | 3.5.4.26 | - | -
APRAUR: 5-amino-6-(5-phosphoribosylamino)uracil reductase | 5-Amino-6-(5'-phosphoribosylamino)uracil + H+ + NADPH => NADP+ + 5-Amino-6-(5'-phosphoribitylamino)uracil | cytosol | 1.1.1.193 | - | -
PMDPHT: Pyrimidine phosphatase | 5-Amino-6-(5'-phosphoribitylamino)uracil + H2O => 4-(1-D-Ribitylamino)-5-aminouracil + Phosphate | cytosol | 3.1.3.-, 3.1.3.104 | - | -
GTPDPK: GTP diphosphokinase | ATP C10H12N5O13P3 + GTP C10H12N5O14P3 => H+ + AMP C10H12N5O7P + Guanosine 3'-diphosphate 5'-triphosphate | cytosol | 2.7.6.5 | - | -
GTPDPDP: Guanosine-5'-triphosphate,3'-diphosphate diphosphatase | Guanosine 3'-diphosphate 5'-triphosphate + H2O => Guanosine 3',5'-bis(diphosphate) + H+ + Phosphate | cytosol | 3.6.1.11, 3.6.1.40 | - | -
HETZK: Hydroxyethylthiazole kinase | 4-Methyl-5-(2-hydroxyethyl)-thiazole + ATP C10H12N5O13P3 => ADP C10H12N5O10P2 + H+ + 4-Methyl-5-(2-phosphoethyl)-thiazole | cytosol | 2.7.1.50 | - | -
HMPK1: Hydroxymethylpyrimidine kinase (ATP) | 4-Amino-5-hydroxymethyl-2-methylpyrimidine + ATP C10H12N5O13P3 => ADP C10H12N5O10P2 + H+ + 4-Amino-2-methyl-5-phosphomethylpyrimidine | cytosol | 2.7.1.49 | - | -
HPPK2: 6-hydroxymethyl-dihydropterin pyrophosphokinase | 6-hydroxymethyl dihydropterin + ATP C10H12N5O13P3 => H+ + AMP C10H12N5O7P + 6-hydroxymethyl-dihydropterin pyrophosphate | cytosol | 2.7.6.3 | - | -
ICHORS: Isochorismate synthase | Chorismate <=> Isochorismate | cytosol | 5.4.4.2 | - | -
ICHORT: Isochorismatase | H2O + Isochorismate => Pyruvate + 2,3-Dihydro-2,3-dihydroxybenzoate | cytosol | 3.3.2.1 | - | -
DHBD: 2,3-dihydro-2,3-dihydroxybenzoate dehydrogenase | 2,3-Dihydro-2,3-dihydroxybenzoate + NAD+ <=> H+ + 2,3-Dihydroxybenzoate + NADH | cytosol | 1.3.1.28 | - | -
DHBS: 2,3-dihydroxybenzoate adenylate synthase | 2,3-Dihydroxybenzoate + ATP C10H12N5O13P3 + H+ => Diphosphate + (2,3-Dihydroxybenzoyl)adenylate | cytosol | 2.7.7.58 | - | -
ENTCS: Enterochelin synthase | 3 (2,3-Dihydroxybenzoyl)adenylate + 3 L-seryl-AMP => 9 H+ + Enterochelin + 6 AMP C10H12N5O7P | cytosol | - | - | -
MECDPDH2: 2C-methyl-D-erythritol 2,4 cyclodiphosphate dehydratase | 2-C-methyl-D-erythritol 2,4-cyclodiphosphate + NADH => H2O + 1-hydroxy-2-methyl-2-(E)-butenyl 4-diphosphate + NAD+ | cytosol | - | - | -
IPDPS: 1-hydroxy-2-methyl-2-(E)-butenyl 4-diphosphate reductase (ipdp) | 1-hydroxy-2-methyl-2-(E)-butenyl 4-diphosphate + H+ + NADH => H2O + Isopentenyl diphosphate + NAD+ | cytosol | 1.17.1.2 | - | -
DMATT: Dimethylallyltranstransferase | Dimethylallyl diphosphate + Isopentenyl diphosphate => Diphosphate + Geranyl diphosphate | cytosol | 2.5.1.1 | - | -
GRTT: Geranyltranstransferase | Geranyl diphosphate + Isopentenyl diphosphate => Farnesyl diphosphate + Diphosphate | cytosol | 2.5.1.10 | - | -
OCTDPS: Octaprenyl pyrophosphate synthase | Farnesyl diphosphate + 5 Isopentenyl diphosphate => All-trans-Octaprenyl diphosphate + 5 Diphosphate | cytosol | 2.5.1.90 | - | -
DHNAOT4: 1,4-dihydroxy-2-naphthoate octaprenyltransferase | 1,4-Dihydroxy-2-naphthoate + H+ + All-trans-Octaprenyl diphosphate => CO2 + 2-Demethylmenaquinol 8 + Diphosphate | cytosol | 2.5.1.74 | - | -
AMMQLT8: S-adenosylmethione:2-demthylmenaquinole methyltransferase (menaquinone 8) | 2-Demethylmenaquinol 8 + S-Adenosyl-L-methionine => H+ + Menaquinol 8 + S-Adenosyl-L-homocysteine | cytosol | 2.1.1.163 | - | -
UDCPDPS: Undecaprenyl diphosphate synthase | Farnesyl diphosphate + 8 Isopentenyl diphosphate => Undecaprenyl diphosphate + 8 Diphosphate | cytosol | 2.5.1, 2.5.1.31, 2.5.1. | - | -
IPDDI: Isopentenyl-diphosphate D-isomerase | Isopentenyl diphosphate <=> Dimethylallyl diphosphate | cytosol | 5.3.3.2 | - | -
MOHMT: 3-methyl-2-oxobutanoate hydroxymethyltransferase | 3-Methyl-2-oxobutanoate + H2O + 5,10-Methylenetetrahydrofolate => 5,6,7,8-Tetrahydrofolate + 2-Dehydropantoate | cytosol | 2.1.2.11 | - | -
DPR: 2-dehydropantoate 2-reductase | 2-Dehydropantoate + H+ + NADPH => NADP+ + (R)-Pantoate | cytosol | 1.1.1.169 | - | -
NADDP: NAD diphosphatase | H2O + NAD+ => NMN C11H14N2O8P + 2 H+ + AMP C10H12N5O7P | cytosol | 3.6.1.22, 3.6.1.9 | - | -
NMNAT: Nicotinamide-nucleotide adenylyltransferase | ATP C10H12N5O13P3 + H+ + NMN C11H14N2O8P => Diphosphate + NAD+ | cytosol | 2.7.7.1, 2.7.7.18 | - | -
NMNDA: Nicotinamide-nucleotide amidase | H2O + NMN C11H14N2O8P => Ammonium + Nicotinate D-ribonucleotide | cytosol | 3.5.1.42 | - | -
NMNN: NMN nucleosidase | H2O + NMN C11H14N2O8P => H+ + Alpha-D-Ribose 5-phosphate + Nicotinamide | cytosol | 3.2.2.14 | - | -
NNAM: Nicotinamidase | H2O + Nicotinamide => Nicotinate + Ammonium | cytosol | 3.5.1.19 | - | -
NADK: NAD kinase | ATP C10H12N5O13P3 + NAD+ => ADP C10H12N5O10P2 + NADP+ + H+ | cytosol | 2.7.1.23 | - | -
NADN: NAD nucleosidase | H2O + NAD+ => H+ + Nicotinamide + ADPribose C15H21N5O14P2 | cytosol | 3.2.2.5, 3.2.2.6, 3.5.1.- | - | -
NADPPPS: NADP phosphatase | H2O + NADP+ => Phosphate + NAD+ | cytosol | 3.1.3.-, 3.1.3.1, 3.1.3.2 | - | -
NADS1: NAD synthase (nh3) | ATP C10H12N5O13P3 + Deamino-NAD+ + Ammonium => H+ + Diphosphate + NAD+ + AMP C10H12N5O7P | cytosol | 6.3.1.5, 6.3.5.1 | - | -
NPHS: Naphthoate synthase | O-Succinylbenzoyl-CoA => 1,4-Dihydroxy-2-naphthoate + CoA | cytosol | 4.1.3.36 | - | -
OPHHX: 2-Octaprenylphenol hydroxylase | 2-Octaprenylphenol + 0.5 O2 => 2-Octaprenyl-6-hydroxyphenol | cytosol | - | - | -
OHPHM: 2-octaprenyl-6-hydroxyphenol methylase | 2-Octaprenyl-6-hydroxyphenol + S-Adenosyl-L-methionine => H+ + 2-Octaprenyl-6-methoxyphenol + S-Adenosyl-L-homocysteine | cytosol | 2.1.1.222 | - | -
OMPHHX: 2-octaprenyl-6-methoxyphenol hydroxylase | 2-Octaprenyl-6-methoxyphenol + 0.5 O2 => 2-Octaprenyl-6-methoxy-1,4-benzoquinol | cytosol | - | - | -
OMBZLM: 2-Octaprenyl-6-methoxy-benzoquinol methylase | 2-Octaprenyl-6-methoxy-1,4-benzoquinol + S-Adenosyl-L-methionine => H+ + 2-Octaprenyl-3-methyl-6-methoxy- 1,4-benzoquinol + S-Adenosyl-L-homocysteine | cytosol | 2.1.1.201 | - | -
PERD: Erythronate 4-phosphate (4per) dehydrogenase | 4-Phospho-D-erythronate + NAD+ <=> 2-Oxo-3-hydroxy-4-phosphobutanoate + H+ + NADH | cytosol | 1.1.1.290 | - | -
PPNCL2: Phosphopantothenate-cysteine ligase | D-4'-Phosphopantothenate + CTP C9H12N3O14P3 + cys-L => H+ + N-((R)-4-Phosphopantothenoyl)-L-cysteine + Diphosphate + CMP C9H12N3O8P | cytosol | 6.3.2.5 | - | -
PTPATi: Pantetheine-phosphate adenylyltransferase | ATP C10H12N5O13P3 + H+ + Pantetheine 4'-phosphate => Dephospho-CoA + Diphosphate | cytosol | 2.7.7.3 | - | -
DPCOAK: Dephospho-CoA kinase | ATP C10H12N5O13P3 + Dephospho-CoA => ADP C10H12N5O10P2 + H+ + CoA | cytosol | 2.7.1.24 | - | -
TPRDCOAS: Triphosphoribosyl-dephospho-CoA synthase | ATP C10H12N5O13P3 + Dephospho-CoA => 2'-(5''-triphosphoribosyl)-3'-dephospho-CoA + Adenine | cytosol | 2.4.2.52 | - | -
SERASr: (L-seryl)adenylate synthase | ATP C10H12N5O13P3 + H+ + ser-L <=> L-seryl-AMP + Diphosphate | cytosol | - | - | -
TMK: Thiamine kinase | ATP C10H12N5O13P3 + Thiamin => ADP C10H12N5O10P2 + H+ + Thiamin monophosphate | cytosol | 2.7.1.89 | - | -